One subsystem of SRR9275321.asm1 (Gibbons-Lab/2021_microbiome_course_data), a genome-scale metabolic model of an organism or community that the file does not name: 13 reactions and 15 genes.
The model file names no subsystems; reactions are grouped by the subsystem or pathway that their identifiers have in BiGG, VMH, KEGG or MetaCyc, so a group may be only a fragment of its pathway.

reaction | equation | compartment | EC | gene rule | PMID
ATP synthase (four protons for one ATP) (periplasm) | ADP [cytosol] + 4 H+ [periplasm] + Phosphate [cytosol] ⇌ ATP [cytosol] + H2O [cytosol] + 3 H+ [cytosol] | several | 3.6.3.14 | (k141_22_39 and k141_22_41) or (k141_22_40 and k141_22_41) or (k141_22_39 and k141_22_40 and k141_22_41) | -
Calcium transport via ABC system | ATP [cytosol] + Calcium [extracellular space] + H2O [cytosol] → ADP [cytosol] + Calcium [cytosol] + H+ [cytosol] + Phosphate [cytosol] | several | 3.6.3.8 | k141_9_40 | -
NADH dehydrogenase (ubiquinone-8 ) | H+ + NADH + Ubiquinone-8 → NAD+ + Ubiquinol-8 | cytosol | - | k141_33_18 | -
NADPH Quinone Reductase (Ubiquinone-8) | H+ + NADPH + Ubiquinone-8 → NADP+ + Ubiquinol-8 | cytosol | - | k141_33_18 | -
NADPH Quinone Reductase (Menaquinone-8) | H+ + Menaquinone 8 + NADPH → Menaquinol 8 + NADP+ | cytosol | - | k141_37_130 | -
NAD transhydrogenase | NAD+ + NADPH → NADH + NADP+ | cytosol | 1.6.1.1, 1.6.1.2, 1.6.1.3 | k141_37_157 or (k141_37_155 and k141_37_157) or (k141_37_155 and k141_37_156 and k141_37_157) | -
Polyphosphate kinase | ATP + Phosphate → ADP + Diphosphate | cytosol | - | k141_33_93 or k141_38_144 | -
Polyphosphate kinase | ATP + Diphosphate → ADP + Inorganic triphosphate | cytosol | - | k141_33_93 or k141_38_144 | -
Succinate dehyrdogenase | FADH2 + Ubiquinone-8 → FAD + Ubiquinol-8 | cytosol | - | k141_33_76 and k141_33_77 | -
Succinate dehydrogenase (irreversible) | Ubiquinone-8 + Succinate → Fumarate + Ubiquinol-8 | cytosol | - | k141_33_76 or (k141_33_76 and k141_33_77) | -
Tetrathionate Dehydrogenase ubiquinone 8  periplasm | Ubiquinol-8 [cytosol] + Tetrathionate [periplasm] → 2 H+ [periplasm] + Ubiquinone-8 [cytosol] + 2 Thiosulfate [periplasm] | several | - | - | -
NAD(P) transhydrogenase (periplasm) | 2 H+ [periplasm] + NADH [cytosol] + NADP+ [cytosol] → 2 H+ [cytosol] + NAD+ [cytosol] + NADPH [cytosol] | several | 1.6.1.1 | k141_37_155 and k141_37_157 | -
Thioredoxin reductase (NADPH) | H+ + NADPH + Oxidized thioredoxin → NADP+ + Reduced thioredoxin | cytosol | 1.6.4.5, 1.8.1.9 | k141_25_24 or k141_38_13 or (k141_25_24 and k141_38_13) | -

Genes: k141_22_39, k141_22_41, k141_22_40, k141_9_40, k141_33_18, k141_37_130, k141_37_157, k141_37_155, k141_37_156, k141_33_93, k141_38_144, k141_33_76, k141_33_77, k141_25_24, k141_38_13

Subsystem: Oxidative Phosphorylation